target_model_Cluster05_otherks_nrps_t1pks (kaist-sbml/gem), a genome-scale metabolic model of an organism or community that the file does not name: subsystems with one or two reactions

Glyoxylate Metabolism
- H+ + 2 Glyoxylate -> 2-Hydroxy-3-oxopropanoate + CO2 in the cytoplasm. glyoxalate carboligase (EC 4.1.1.47), encoded by SAP1_RS09630 or SAP1_RS10960 or SAP1_RS10705 or SAP1_RS14280.
- (R)-Glycerate + ATP -> H+ + ADP + 3-Phospho-D-glycerate in the cytoplasm. glycerate kinase (EC 2.7.1.31), encoded by SAP1_RS10140.

Ubiquinone and other terpenoid-quinone biosynthesis
- Homogentisate + CO2 <-> 3-(4-Hydroxyphenyl)pyruvate + O2 in the cytoplasm. 4-Hydroxyphenylpyruvate:oxygen oxidoreductase (hydroxylating,decarboxylating), encoded by SAP1_RS09405.

Nicotinate and nicotinamide metabolism
- NMN + ADP + H+ <-> ATP + beta-nicotinamide D-riboside in the cytoplasm. ATP:N-ribosylnicotinamide 5'-phosphotransferase, encoded by SAP1_RS28725 or SAP1_RS14610 or SAP1_RS36265 or SAP1_RS20960 or SAP1_RS09850 or SAP1_RS10340 or SAP1_RS25750 or SAP1_RS27395 or SAP1_RS10775 or SAP1_RS26900 or SAP1_RS03805 or SAP1_RS34605 or SAP1_RS10420 or SAP1_RS09230 or SAP1_RS38905 or SAP1_RS20760 or SAP1_RS06260 or SAP1_RS36545 or SAP1_RS24580 or SAP1_RS08740 or SAP1_RS16955 or SAP1_RS06860 or SAP1_RS01550 or SAP1_RS22915 or SAP1_RS00775 or SAP1_RS11455 or SAP1_RS21140 or SAP1_RS22810 or SAP1_RS00735 or SAP1_RS17840 or SAP1_RS29755 or SAP1_RS13095 or SAP1_RS09845 or SAP1_RS16335 or SAP1_RS25930 or SAP1_RS26885 or SAP1_RS23175 or SAP1_RS17900 or SAP1_RS05765 or SAP1_RS17225 or SAP1_RS32265 or SAP1_RS19630 or SAP1_RS29110 or SAP1_RS20455 or SAP1_RS36760 or SAP1_RS10440 or SAP1_RS35360 or SAP1_RS17780.

Zeatin biosynthesis
- Reduced + Prenal + Adenine <-> A + H2O + N6-(delta2-Isopentenyl)-adenine in the cytoplasm. N6-dimethylallyladenine:(acceptor) oxidoreductase, encoded by SAP1_RS12615.
- tRNA + Diphosphate <-> tRNA + Dimethylallyl diphosphate in the cytoplasm. delta2-isopentenyl-diphosphate:tRNA isopentenyltransferase, encoded by SAP1_RS12945.

Sulfur metabolism
- FMN + H2O + 2 H+ + Sulfite + Aldehyde <-> O2 + Reduced FMN + Alkanesulfonate in the cytoplasm. alkanesulfonate, reduced-FMN:oxygen oxidoreductase, encoded by SAP1_RS06535 or SAP1_RS08310.

Atrazine degradation
- H2O + 2-Chloro-4-hydroxy-6-amino-1,3,5-triazine <-> Chloride + H+ + Ammelide in the cytoplasm. 4-(ethylamino)-2-hydroxy-6-(isopropylamino)-1,3,5-triazine ethylaminohydrolase, encoded by SAP1_RS10650.
- 4-ethylamino-6-isopropylamino-1,3,5-triazin-2-ol + H+ + H2O <-> Ethylamine + N-Isopropylammelide in the cytoplasm. 4-(Ethylamino)-2-hydroxy-6-(isopropylamino)-1,3,5-triazine ethylaminohydrolase, encoded by SAP1_RS10650.

beta-Alanine metabolism
- O2 + H2O + propane-1,3-diamine <-> 3-ammoniopropanal + Ammonium + Hydrogen peroxide in the cytoplasm. primary-amine oxidase, encoded by SAP1_RS11320.
- acryloyl-CoA(4-) + H2O <-> 3-hydroxypropanoyl-CoA(4-) in the cytoplasm. 3-Hydroxypropionyl-CoA hydro-lyase, encoded by SAP1_RS07250 or SAP1_RS12150 or SAP1_RS37175 or SAP1_RS06730 or SAP1_RS32015 or SAP1_RS04095.

Inositol phosphate metabolism
- 1-phosphatidyl-myo-inositol + H2O <-> 1D-myo-Inositol 1-phosphate + 1,2-diacyl-sn-glycerol in the cytoplasm. 1-Phosphatidyl-D-myo-inositol inositolphosphohydrolase, encoded by SAP1_RS09095 or SAP1_RS30845.
- H2O + 1D-myo-inositol 4-phosphate(2-) <-> Phosphate + myo-Inositol in the cytoplasm. 1D-myo-inositol 4-phosphate phosphohydrolase, encoded by SAP1_RS02365 or SAP1_RS10245.

Glycosphingolipid biosynthesis - globo series
- beta-D-Galactosyl-(1->4)-beta-D-glucosyl-(1<->1)-ceramide + D-Galactose <-> H2O + alpha-D-Galactosyl-(1->4)-beta-D-galactosyl-(1->4)-beta-D-glucosyl-(1<->1)-ceramide in the cytoplasm. R05961, encoded by SAP1_RS07870 or SAP1_RS08725 or SAP1_RS05935 or SAP1_RS37435.

Arachidonic acid metabolism
- H2O + phosphatidylcholine <-> 1-Acyl-sn-glycero-3-phosphocholine + arachidonate in the cytoplasm. phosphatidylcholine 2-acylhydrolase, encoded by SAP1_RS29895 or SAP1_RS05900 or SAP1_RS17315 or SAP1_RS36460 or SAP1_RS11110 or SAP1_RS35725 or SAP1_RS20135 or SAP1_RS10390 or SAP1_RS37660 or SAP1_RS32870 or SAP1_RS10980 or SAP1_RS08710 or SAP1_RS18205 or SAP1_RS33890 or SAP1_RS26820.

Nitrotoluene degradation
- 2,4-Diamino-6-nitrotoluene <-> 2,4-Diamino-6-hydroxylaminotoluene in the cytoplasm. rxn07824, encoded by SAP1_RS37935.
- Acetyl-CoA + 2,4-Diamino-6-nitrotoluene <-> CoA + 4-Acetamido-2-amino-6-nitrotoluene in the cytoplasm. acetyl-CoA:2,4-diamino-6-nitrotoluene N-acetyltransferase, encoded by SAP1_RS28760.

Arginine and proline metabolism
- H2O + 4-guanidiniumylbutanamide(1+) <-> Ammonium + 4-guanidinobutanoic acid zwitterion in the cytoplasm. 4-Guanidinobutanamide amidohydrolase, encoded by SAP1_RS37820 or SAP1_RS34500.

Biosynthesis of unsaturated fatty acids
- (2E,6Z,9Z,12Z,15Z,18Z,21Z)-Tetracosahepta-2,6,9,12,15,18,21-enoyl-CoA + FADH2 <-> (6Z,9Z,12Z,15Z,18Z,21Z)-tetracosahexaenoyl-CoA + FAD in the cytoplasm. rxn07724, encoded by SAP1_RS19200.
- (2E,6Z,9Z,12Z,15Z,18Z)-Tetracosahexa-2,6,9,12,15,18-enoyl-CoA + FADH2 <-> FAD + (6Z,9Z,12Z,15Z,18Z)-Tetracosapentaenoyl-CoA in the cytoplasm. rxn07740, encoded by SAP1_RS19200.

Steroid degradation
- NADH + H+ + Cholest-4-en-3-one <-> cholesterol + NAD+ in the cytoplasm. cholesterol:NAD+ 3-oxidoreductase;, encoded by SAP1_RS07015 or SAP1_RS18250 or SAP1_RS36405 or SAP1_RS06325 or SAP1_RS17460.
- androstenedione <-> 5-Androstene-3,17-dione in the cytoplasm. 5-androstene-3,17-dione delta5-delta4-isomerase, encoded by SAP1_RS07015 or SAP1_RS18250 or SAP1_RS36405 or SAP1_RS06325 or SAP1_RS17460.

Histidine metabolism
- Ammonium + Urocanate <-> L-Histidine in the cytoplasm. L-histidine ammonia-lyase (urocanate-forming), encoded by SAP1_RS18170.

Drug metabolism - other enzymes
- CoA + N-Acetylisoniazid <-> Acetyl-CoA + Isoniazid in the cytoplasm. acetyl-CoA: isoniazid N-acetyltransferase, encoded by SAP1_RS28760.
- N,N'-Diacetylhydrazine + CoA <-> Acetylhydrazine + Acetyl-CoA in the cytoplasm. acetyl-CoA:acetylhydrazine N-acetyltransferase, encoded by SAP1_RS28760.

Synthesis and degradation of ketone bodies
- Acetoacetate + H+ <-> Acetone + CO2 in the cytoplasm. Acetoacetate carboxy-lyase (acetone-forming), encoded by SAP1_RS07245.

Styrene degradation
- H2O + acrylamide <-> acrylate + Ammonium in the cytoplasm. AMID5, encoded by SAP1_RS37820 or SAP1_RS34500.

Linoleic acid metabolism
- H2O + phosphatidylcholine <-> linoleate + 1-Acyl-sn-glycero-3-phosphocholine in the cytoplasm. phosphatidylcholine 2-acylhydrolase, encoded by SAP1_RS29895 or SAP1_RS05900 or SAP1_RS17315 or SAP1_RS36460 or SAP1_RS11110 or SAP1_RS35725 or SAP1_RS20135 or SAP1_RS10390 or SAP1_RS37660 or SAP1_RS32870 or SAP1_RS10980 or SAP1_RS08710 or SAP1_RS18205 or SAP1_RS33890 or SAP1_RS26820.

Geraniol degradation
- H2O + (2E)-5-Methylhexa-2,4-dienoyl-CoA <-> 3-Hydroxy-5-methylhex-4-enoyl-CoA in the cytoplasm. 3-hydroxy-5-methylhex-4-enoyl-CoA hydro-lyase, encoded by SAP1_RS07250 or SAP1_RS12150 or SAP1_RS37175 or SAP1_RS06730 or SAP1_RS32015 or SAP1_RS04095.

Pyruvate metabolism
- H2O + Acetyl phosphate <-> H+ + Phosphate + Acetate in the cytoplasm. Acetyl phosphate phosphohydrolase, encoded by SAP1_RS37980.

Benzoate degradation
- H2O + 3,4-Dihydroxybenzoate + NADP+ <-> O2 + NADPH + H+ + 4-hydroxybenzoate in the cytoplasm. 4-hydroxybenzoate,NADPH:oxygen oxidoreductase (3-hydroxylating), encoded by SAP1_RS18235.
- 5-Oxo-4,5-dihydrofuran-2-acetate <-> (S)-5-Oxo-2,5-dihydrofuran-2-acetate in the cytoplasm. (S)-5-oxo-2,5-dihydrofuran-2-acetate delta3-delat2-isomerase, encoded by SAP1_RS08120.

Riboflavin metabolism
- 2 H2O + 2 Quinone <-> O2 + 2 hydroquinone in the cytoplasm. Hydroquinone:oxygen oxidoreductase, encoded by SAP1_RS06205.

Streptomycin biosynthesis
- H2O + 1D-myo-inositol 3-phosphate(2-) <-> Phosphate + myo-Inositol in the cytoplasm. 1D-myo-inositol 3-phosphate phosphohydrolase, encoded by SAP1_RS02365 or SAP1_RS10245.
- dTDP-4-oxo-6-deoxy-D-glucose <-> dTDP-4-dehydro-6-deoxy-beta-L-mannose in the cytoplasm. dTDP-4-dehydro-6-deoxy-alpha-D-glucose 3,5-epimerase;, encoded by SAP1_RS05265.

Fatty acid biosynthesis
- O2 + Octadecanoyl-ACP (n-C18:0ACP) + Reduced <-> cis-octadec-11-enoyl-[acyl-carrier protein] (n-C18:1) + A + 2 H2O in the cytoplasm. Acyl-[acyl-carrier-protein],hydrogen-donor:oxygen oxidoreductase, encoded by SAP1_RS08975.
- A + 2 H2O + Hexadecenoyl-[acyl-carrier <-> O2 + Reduced + Hexadecanoyl-[acp] in the cytoplasm. rxn12017, encoded by SAP1_RS08975.

Biosynthesis of 12-, 14- and 16-membered macrolides
- 6 NADPH + 12 H+ + 6 (S)-Methylmalonyl-CoA + Propanoyl-CoA <-> H2O + 7 CoA + 6 NADP+ + 6 CO2 + 6-Deoxyerythronolide in the cytoplasm. propanoyl-CoA:(2S)-methylmalonyl-CoA malonyltransferase (cyclizing);, encoded by SAP1_RS02615 or SAP1_RS15090 or SAP1_RS15095 or SAP1_RS08255 or SAP1_RS12410 or SAP1_RS15075 or SAP1_RS02600 or SAP1_RS15105 or SAP1_RS15100 or SAP1_RS05215 or SAP1_RS05210 or SAP1_RS15110 or SAP1_RS02610 or SAP1_RS02595 or SAP1_RS05230 or SAP1_RS05235.

Ascorbate and aldarate metabolism
- L-ascorbate 6-phosphate + Protein <-> Protein + Monodehydroascorbate in the cytoplasm. rxn07486, encoded by SAP1_RS20335.

Glycosphingolipid biosynthesis - ganglio series
- H2O + D-Galactosyl-N-acetyl-D-galactosaminyl-(N-acetylneuraminyl)-D-galactosyl-D-glucosylceramide <-> D-Galactose + N-Acetyl-D-galactosaminyl-(N-acetylneuraminyl)-D-galactosyl-D-glucosylceramide in the cytoplasm. D-Galactosyl-N-acetyl-D-galactosaminyl-(N-acetylneuraminyl)-D-, encoded by SAP1_RS05390.

Fatty acid elongation
- H2O + trans-2,3-Dehydroacyl-CoA <-> (S)-3-hydroxyacyl-CoA(4-) in the cytoplasm. (3S)-3-hydroxyacyl-CoA hydro-lyase, encoded by SAP1_RS07250 or SAP1_RS12150 or SAP1_RS37175 or SAP1_RS06730 or SAP1_RS32015 or SAP1_RS04095.

Penicillin and cephalosporin biosynthesis
- H2O + Penicillin <-> Penicilloic in the cytoplasm. Penicillin hydrolase, encoded by SAP1_RS37190 or SAP1_RS34680 or SAP1_RS34085 or SAP1_RS23070 or SAP1_RS05715.

Glyoxylate and dicarboxylate metabolism
- Ferrocytochrome + CO2 + H+ <-> Ferricytochrome + Formate in the cytoplasm. Formate:ferricytochrome-b1 oxidoreductase, encoded by SAP1_RS10265.

Methane metabolism
- GTP + H+ + (2S)-2-phospholactate <-> Diphosphate + L-lactyl-2-diphospho-5'-guanosine in the cytoplasm. GTP:2-phospho-L-lactate guanylyltransferase, encoded by SAP1_RS23700 or SAP1_RS14000.

Caffeine metabolism
- 1,7-Dimethylxanthine <-> 5-Acetylamino-6-formylamino-3-methyluracil in the cytoplasm. rxn07730, encoded by SAP1_RS28760.

Limonene and pinene degradation
- H2O + cis-2-Methyl-5-isopropylhexa-2,5-dienoyl-CoA <-> 3-Hydroxy-2,6-dimethyl-5-methylene-heptanoyl-CoA in the cytoplasm. 3-hydroxy-2,6-dimethyl-5-methylene-heptanoyl-CoA hydro-lyase, encoded by SAP1_RS07250 or SAP1_RS12150 or SAP1_RS37175 or SAP1_RS06730 or SAP1_RS32015 or SAP1_RS04095.
- H2O + trans-2-Methyl-5-isopropylhexa-2,5-dienoyl-CoA <-> 3-Hydroxy-2,6-dimethyl-5-methylene-heptanoyl-CoA in the cytoplasm. trans-2-Methyl-5-isopropylhexa-2,5-dienoyl-CoA hydro-lyase, encoded by SAP1_RS07250 or SAP1_RS12150 or SAP1_RS37175 or SAP1_RS06730 or SAP1_RS32015 or SAP1_RS04095.

One carbon pool by folate
- 5,10-Methenyltetrahydrofolate + H2O <-> 5-Formyltetrahydrofolate + H+ in the cytoplasm. S-Aminomethyldihydrolipoylprotein:(6S)-tetrahydrofolate aminomethyltransferase (ammonia-forming), encoded by SAP1_RS20840 or SAP1_RS35800.

Other types of O-glycan biosynthesis
- omega-Agatoxin + Dolichyl phosphate D-mannose <-> (Man)1(Ser/Thr)1 + Dolichyl in the cytoplasm. R07620, encoded by SAP1_RS18620.

Isoquinoline alkaloid biosynthesis
- NAD+ + H2O + dopamine <-> NADH + O2 + H+ + tyramine in the cytoplasm. Monophenol,L-dopa:oxygen oxidoreductase, encoded by SAP1_RS06205.

Drug metabolism - cytochrome P450
- Reduced glutathione + Aldophosphamide <-> H2O + 4-Glutathionyl in the cytoplasm. 4-glutathionyl cyclophosphamide hydrolase, encoded by SAP1_RS38420 or SAP1_RS18920 or SAP1_RS35070 or SAP1_RS32965 or SAP1_RS27995 or SAP1_RS05850 or SAP1_RS31900 or SAP1_RS31705.